Folate biosynthesis in an organism or community that the file does not name
Subsystem of bin81.mdl (vicru93/Community-scale-metabolic-modelling-in-AD), a genome-scale metabolic model of an organism or community that the file does not name. It holds 10 reactions and 14 genes.
The model file names no subsystems; reactions are grouped by the subsystem or pathway that their identifiers have in BiGG, VMH, KEGG or MetaCyc, so a group may be only a fragment of its pathway.

1. ATP:2-amino-4-hydroxy-6-hydroxymethyl-7,8-dihydropteridine 6'-pyrophosphotransferase (rxn02503_c0), EC 2.7.6.3
   ATP + 6-hydroxymethyl dihydropterin → AMP + H+ + 2-Amino-4-hydroxy-6-hydroxymethyl-7-8-dihydropteridinediphosphate  (cytosol)
   Genes: bin81.fa_assembly.RAST.CDS.1241_mRNA and bin81.fa_assembly.RAST.CDS.1241
   Rhea 11413, 11415; KEGG R03503; MetaNetX MNXR100694, MNXR141999

2. 2-amino-4-hydroxy-6-hydroxymethyl-7,8-dihydropteridine-diphosphate:4-aminobenzoate 2-amino-4-hydroxydihydropteridine-6-methenyltransferase (rxn02201_c0), EC 2.5.1.15
   ABEE + 2-Amino-4-hydroxy-6-hydroxymethyl-7-8-dihydropteridinediphosphate → PPi + H+ + Dihydropteroate  (cytosol)
   Genes: (bin81.fa_assembly.RAST.CDS.2008 and bin81.fa_assembly.RAST.CDS.1206 and bin81.fa_assembly.RAST.CDS.1206_mRNA and bin81.fa_assembly.RAST.CDS.2008_mRNA) or (bin81.fa_assembly.RAST.CDS.1241_mRNA and bin81.fa_assembly.RAST.CDS.1241)
   Rhea 19952, 19950; KEGG R03067; MetaNetX MNXR140085, MNXR138241

3. 2-amino-4-hydroxy-6-hydroxymethyl-7,8-dihydropteridine:4-aminobenzoate 2-amino-4-hydroxydihydropteridine-6-methenyltransferase (rxn02200_c0), EC 2.5.1.15
   ABEE + 6-hydroxymethyl dihydropterin ⇌ H2O + Dihydropteroate  (cytosol)
   Genes: (bin81.fa_assembly.RAST.CDS.2008 and bin81.fa_assembly.RAST.CDS.1206 and bin81.fa_assembly.RAST.CDS.1206_mRNA and bin81.fa_assembly.RAST.CDS.2008_mRNA) or (bin81.fa_assembly.RAST.CDS.1241_mRNA and bin81.fa_assembly.RAST.CDS.1241)
   Rhea 30890; KEGG R03066; MetaNetX MNXR140386, MNXR139168

4. 7,8-dihydropteroate:L-glutamate ligase (ADP-forming) (rxn01603_c0), EC 6.3.2.12, 6.3.2.17
   ATP + L-Glutamate + Dihydropteroate → ADP + Phosphate + H+ + Dihydrofolate  (cytosol)
   Genes: bin81.fa_assembly.RAST.CDS.75
   Rhea 23585, 23587; KEGG R02237; MetaNetX MNXR140043, MNXR138234

5. GTP 8,9-hydrolase (rxn00302_c0), EC 3.5.4.16
   H2O + GTP → Formamidopyrimidine nucleoside triphosphate  (cytosol)
   Genes: bin81.fa_assembly.RAST.CDS.1718
   KEGG R00428; MetaNetX MNXR138935

6. formamidopyrimidine nucleoside triphosphate amidohydrolase (rxn03419_c0), EC 3.5.4.16
   H2O + Formamidopyrimidine nucleoside triphosphate ⇌ Formate + H+ + 2,5-Diaminopyrimidine nucleoside triphosphate  (cytosol)
   Genes: bin81.fa_assembly.RAST.CDS.1718
   KEGG R05046; MetaNetX MNXR138945

7. 2,5-Diaminopyrimidine nucleoside triphosphate mutase (rxn03421_c0), EC 3.5.4.16
   2,5-Diaminopyrimidine nucleoside triphosphate ⇌ 2,5-Diamino-6-(5'-triphosphoryl-3',4'-trihydroxy-2'-oxopentyl)- amino-4-oxopyrimidine  (cytosol)
   Genes: bin81.fa_assembly.RAST.CDS.1718
   KEGG R05048; MetaNetX MNXR105383

8. 2-Amino-4-hydroxy-6-(erythro-1,2,3-trihydroxypropyl) dihydropteridine triphosphate hydrolase (rxn03174_c0), EC 3.5.4.16
   2,5-Diamino-6-(5'-triphosphoryl-3',4'-trihydroxy-2'-oxopentyl)- amino-4-oxopyrimidine → H2O + 7,8-Dihydroneopterin 3'-triphosphate  (cytosol)
   Genes: bin81.fa_assembly.RAST.CDS.1718
   KEGG R04639; MetaNetX MNXR105370

9. 2-Amino-4-hydroxy-6-(erythro-1,2,3-trihydroxypropyl) dihydropteridine triphosphate phosphohydrolase (alkaline optimum) (rxn03167_c0), EC 3.1.3.1
   3 H2O + 7,8-Dihydroneopterin 3'-triphosphate → 3 Phosphate + 3 H+ + Dihydroneopterin  (cytosol)
   Genes: bin81.fa_assembly.RAST.CDS.1457 and bin81.fa_assembly.RAST.CDS.382_mRNA and bin81.fa_assembly.RAST.CDS.382 and bin81.fa_assembly.RAST.CDS.1523_mRNA and bin81.fa_assembly.RAST.CDS.1457_mRNA and bin81.fa_assembly.RAST.CDS.1523
   KEGG R04620; MetaNetX MNXR139295

10. Tetrahydrofolate:L-glutamate gamma-ligase (ADP-forming) (rxn00689_c0), EC 6.3.2.17
   ATP + L-Glutamate + Tetrahydrofolate → ADP + Phosphate + H+ + THF-L-glutamate  (cytosol)
   Genes: bin81.fa_assembly.RAST.CDS.75
   KEGG R00942; MetaNetX MNXR139015